ROS detoxification in Acinetobacter baumannii
Subsystem of Acinetobacter_baumannii_KBase_DEMETER (hzauzqy/Exogenous-Nutrients), a genome-scale metabolic model of Acinetobacter baumannii. It holds 3 reactions and 6 genes.

1. Superoxide Dismutase (SPODM), EC 1.15.1.1
   2 proton + 2 superoxide → Hydrogen peroxide + O2  (cytosol)
   Genes: Acinetobacter_baumannii_ATCC_19606.fna_assembly.RAST.CDS.136 or Acinetobacter_baumannii_ATCC_19606.fna_assembly.RAST.CDS.827

2. hydrogen peroxide reductase (thioredoxin) (THIORDXi), EC 1.11.1.15, 1.11.1.16
   Hydrogen peroxide + Reduced thioredoxin → 2 Water + Oxidized thioredoxin  (cytosol)
   Genes: Acinetobacter_baumannii_ATCC_19606.fna_assembly.RAST.CDS.647

3. Hydrogen-Peroxide:Hydrogen-Peroxide Oxidoreductase Ec:1.11.1.6 (r0010)
   2 Hydrogen peroxide → 2 Water + O2  (cytosol)
   Genes: Acinetobacter_baumannii_ATCC_19606.fna_assembly.RAST.CDS.3048 or Acinetobacter_baumannii_ATCC_19606.fna_assembly.RAST.CDS.3592 or Acinetobacter_baumannii_ATCC_19606.fna_assembly.RAST.CDS.1922